Path2Models BMID000000142691: Nicotinate and nicotinamide metabolism
Organism: Synechococcus sp. (strain ATCC 27167 / PCC 6312)
16 reactions and 14 genes.
The model assigns no subsystems; reactions are grouped by the KEGG pathway of their KEGG reaction, so a group may be only a fragment of its pathway. Arrows are two-way because the pipeline did not curate directions.

- H(+) + hydrogen peroxide + Iminoaspartate <=> dioxygen + L-aspartate(1-) in the intracellular. L-aspartate:oxygen oxidoreductase (EC 1.4.3.16), encoded by Syn6312_0844.
- H(+) + H(+) + Iminoaspartate + NADPH <=> L-aspartate(1-) + NADP(+) in the intracellular. L-aspartate:NADP+ oxidoreductase (deaminating) (EC 1.4.1.21), encoded by Syn6312_0844.
- H(+) + H(+) + NADH(2-) + Iminoaspartate <=> L-aspartate(1-) + NAD(+) in the intracellular. L-aspartate:NAD+ oxidoreductase (deaminating) (EC 1.4.1.21), encoded by Syn6312_0844.
- H2O + ATP + deamido-NAD(2-) + L-glutamine zwitterion <=> H(+) + diphosphate(3-) + AMP + NAD(+) + L-glutamate in the intracellular. Deamido-NAD+:L-glutamine amido-ligase (AMP-forming) (EC 6.3.1.5, 6.3.5.1), encoded by Syn6312_2324.
- H(+) + ATP + beta-nicotinamide D-ribonucleotide <=> diphosphate(3-) + NAD(+) in the intracellular. ATP:nicotinamide-nucleotide adenylyltransferase (EC 2.7.7.1, 2.7.7.18), encoded by Syn6312_3463.
- H(+) + NADP(+) + ADP <=> ATP + NAD(+) in the intracellular. ATP:NAD+ 2'-phosphotransferase (EC 2.7.1.23), encoded by Syn6312_0762 or Syn6312_2448 or Syn6312_3492 or Syn6312_3493 or Syn6312_3494.
- NADPH + NAD(+) <=> NADH(2-) + NADP(+) in the intracellular. NADPH:NAD+ oxidoreductase (EC 1.6.1.1, 1.6.1.2), encoded by Syn6312_3492 or Syn6312_3493 or Syn6312_3494 or Syn6312_0762 or Syn6312_2448.
- H(+) + diphosphate(3-) + AMP + NAD(+) <=> NH4(+) + ATP + deamido-NAD(2-) in the intracellular. deamido-NAD+:ammonia ligase (AMP-forming) (EC 6.3.1.5, 6.3.5.1), encoded by Syn6312_2324.
- H(+) + nicotinate beta-D-ribonucleotide + ATP <=> diphosphate(3-) + deamido-NAD(2-) in the intracellular. ATP:nicotinamide-nucleotide adenylyltransferase (EC 2.7.7.1, 2.7.7.18), encoded by Syn6312_3463.
- 2 H(+) + 5-phosphoribosyl diphosphate + quinolinate(2-) <=> diphosphate(3-) + CO(2) + nicotinate beta-D-ribonucleotide in the intracellular. Nicotinate-nucleotide:pyrophosphate phosphoribosyltransferase (carboxylating) (EC 2.4.2.19), encoded by Syn6312_3664.
- nicotinate beta-D-ribonucleotide + H2O <=> beta-D-ribosylnicotinate + phosphate in the intracellular. Nicotinate D-ribonucleotide phosphohydrolase (EC 3.1.3.5), encoded by Syn6312_0677 or Syn6312_2353.
- H(+) + nicotinate + alpha-D-ribose 1-phosphate(2-) <=> beta-D-ribosylnicotinate + phosphate in the intracellular. Nicotinate D-ribonucleoside:orthophosphate ribosyltransferase (EC 2.4.2.1), encoded by Syn6312_1624.
- H(+) + nicotinate + 5-phosphoribosyl diphosphate <=> diphosphate(3-) + nicotinate beta-D-ribonucleotide in the intracellular. Nicotinate D-ribonucleotide:diphosphate phosphoribosyltransferase (EC 2.4.2.11), encoded by Syn6312_3462.
- Iminoaspartate + glycerone phosphate <=> 2 H2O + quinolinate(2-) + phosphate in the intracellular. glycerone phosphate:iminosuccinate alkyltransferase (cyclizing) (EC 2.5.1.72), encoded by Syn6312_1524.
- H2O + beta-nicotinamide D-ribonucleotide <=> beta-nicotinamide D-riboside + phosphate in the intracellular. Nicotinamide ribonucleotide phosphohydrolase (EC 3.1.3.5), encoded by Syn6312_0677 or Syn6312_2353.
- H(+) + nicotinamide + alpha-D-ribose 1-phosphate(2-) <=> beta-nicotinamide D-riboside + phosphate in the intracellular. N-Ribosylnicotinamide:orthophosphate ribosyltransferase (EC 2.4.2.1), encoded by Syn6312_1624.

Genes: Syn6312_0844, Syn6312_1524, Syn6312_3664, Syn6312_0677, Syn6312_2353, Syn6312_1624, Syn6312_3463, Syn6312_2324, Syn6312_3462, Syn6312_0762, Syn6312_2448, Syn6312_3492, Syn6312_3493, Syn6312_3494